. (ModelSEED/MicrobiomeNotebooks): Pentose phosphate pathway
Organism: Blautia hydrogenotrophica DSM 10507
17 reactions and 29 genes.
The model file names no subsystems; reactions are grouped by the subsystem or pathway that their identifiers have in BiGG, VMH, KEGG or MetaCyc, so a group may be only a fragment of its pathway.

reaction | equation | compartment | EC | gene rule | PMID
rxn00772_c0: ATP:D-ribose 5-phosphotransferase | ATP + D-Ribose -> ADP + H+ + ribose-5-phosphate | cytosol | 2.7.1.15 | CIHHOC_04870 or CIHHOC_10845 or CIHHOC_15680 | -
rxn00777_c0: D-ribose-5-phosphate aldose-ketose-isomerase | ribose-5-phosphate <-> D-Ribulose5-phosphate | cytosol | 5.3.1.6 | CIHHOC_03990 | -
rxn01116_c0: D-Ribulose-5-phosphate 3-epimerase | D-Ribulose5-phosphate <-> D-Xylulose5-phosphate | cytosol | 5.1.3.1 | CIHHOC_13230 | -
rxn01200_c0: Sedoheptulose-7-phosphate:D-glyceraldehyde-3-phosphate glycolaldehyde transferase | Glyceraldehyde3-phosphate + Sedoheptulose7-phosphate <-> ribose-5-phosphate + D-Xylulose5-phosphate | cytosol | 2.2.1.1 | CIHHOC_04385 or CIHHOC_04840 or CIHHOC_13025 or CIHHOC_14515 or CIHHOC_14520 or CIHHOC_04385 or CIHHOC_04840 or CIHHOC_13025 or CIHHOC_14515 or CIHHOC_04380 or CIHHOC_04835 or CIHHOC_13030 or CIHHOC_14520 | -
rxn00770_c0: ATP:D-ribose-5-phosphate diphosphotransferase | ATP + ribose-5-phosphate <-> AMP + H+ + PRPP | cytosol | 2.7.6.1 | CIHHOC_07665 or CIHHOC_14670 | -
rxn00778_c0: D-Ribose 1,5-phosphomutase | Ribose 1-phosphate <-> ribose-5-phosphate | cytosol | 5.4.2.2, 5.4.2.7 | CIHHOC_05220 | -
rxn01123_c0: ATP:2-dehydro-3-deoxy-D-gluconate 6-phosphotransferase | ATP + 2-keto-3-deoxygluconate -> ADP + H+ + 2-Keto-3-deoxy-6-phosphogluconate | cytosol | 2.7.1.178, 2.7.1.45 | CIHHOC_07050 or CIHHOC_07055 or CIHHOC_09210 or CIHHOC_15285 | -
rxn03884_c0: 2-dehydro-3-deoxy-D-gluconate-6-phosphate D-glyceraldehyde-3-phosphate-lyase | 2-Keto-3-deoxy-6-phosphogluconate -> Pyruvate + Glyceraldehyde3-phosphate | cytosol | 4.1.2.-, 4.1.2.14 | CIHHOC_07060 or CIHHOC_09220 or CIHHOC_15335 | -
rxn15750_c0: 2-dehydro-3-deoxy-D-gluconate D-glyceraldehyde-lyase (pyruvate-forming) | 2-keto-3-deoxygluconate <-> Pyruvate + D-Glyceraldehyde | cytosol | 4.1.2.-, 4.1.2.51 | CIHHOC_07060 or CIHHOC_09220 or CIHHOC_15335 | -
rxn01333_c0: sedoheptulose-7-phosphate:D-glyceraldehyde-3-phosphate glyceronetransferase | Glyceraldehyde3-phosphate + Sedoheptulose7-phosphate <-> D-fructose-6-phosphate + D-Erythrose4-phosphate | cytosol | 2.2.1.2 | CIHHOC_14525 | -
rxn00784_c0: 2-deoxy-D-ribose-5-phosphate acetaldehyde-lyase (D-glyceraldehyde-3-phosphate-forming) | deoxyribose-5-phosphate <-> Acetaldehyde + Glyceraldehyde3-phosphate | cytosol | 4.1.2.4 | CIHHOC_05225 | -
rxn08647_c0: ATP:(R)-glycerate 2-phosphotransferase | ATP + Glycerate -> ADP + H+ + 2-Phospho-D-glycerate | cytosol | 2.7.1.-, 2.7.1.165, 2.7.1.31 | CIHHOC_01795 | -
rxn01476_c0: 6-Phospho-D-glucono-1,5-lactone lactonohydrolase | H2O + 6-phospho-D-glucono-1-5-lactone -> H+ + 6-Phospho-D-gluconate | cytosol | 3.1.1.31 | CIHHOC_07290 | -
rxn01115_c0: 6-Phospho-D-gluconate:NADP+ 2-oxidoreductase (decarboxylating) | NADP + 6-Phospho-D-gluconate -> NADPH + CO2 + D-Ribulose5-phosphate | cytosol | 1.1.1.351, 1.1.1.44 | CIHHOC_15280 | -
rxn01986_c0: 2-Deoxy-D-ribose 1-phosphate 1,5-phosphomutase | deoxyribose-1-phosphate <-> deoxyribose-5-phosphate | cytosol | 5.4.2.7 | CIHHOC_05220 | -
rxn01987_c0: Deoxyribokinase | ADP + H+ + deoxyribose-5-phosphate <-> ATP + Thyminose | cytosol | 2.7.1.15 | CIHHOC_04870 or CIHHOC_10845 or CIHHOC_15680 | -
rxn01275_c0: ATP:D-Gluconate 6-phosphotransferase | ATP + GLCN -> ADP + H+ + 6-Phospho-D-gluconate | cytosol | 2.7.1.12 | CIHHOC_15290 | -

Genes: CIHHOC_07060, CIHHOC_09220, CIHHOC_15335, CIHHOC_03990, CIHHOC_04870, CIHHOC_10845, CIHHOC_15680, CIHHOC_07050, CIHHOC_07055, CIHHOC_09210, CIHHOC_15285, CIHHOC_13230, CIHHOC_01795, CIHHOC_07290, CIHHOC_14525, CIHHOC_05220, CIHHOC_05225, CIHHOC_07665, CIHHOC_14670, CIHHOC_15280, CIHHOC_04385, CIHHOC_04840, CIHHOC_13025, CIHHOC_14515, CIHHOC_14520, CIHHOC_04380, CIHHOC_04835, CIHHOC_13030, CIHHOC_15290